Nucleotide Salvage Pathway in an organism or community that the file does not name
Subsystem of A2M03 (sirno/niche_expansion_data), a genome-scale metabolic model of an organism or community that the file does not name. It holds 95 reactions and 54 genes.
The model file names no subsystems; reactions are grouped by the subsystem or pathway that their identifiers have in BiGG, VMH, KEGG or MetaCyc, so a group may be only a fragment of its pathway.

1. Adenylate kinase (ADK1), EC 2.7.4.3
   AMP + ATP <-> 2 ADP  (cytosol)
   Genes: SEED_fig_6666666_304714_peg_1648

2. Adentylate kinase (GTP) (ADK3), EC 2.7.4.4
   AMP + GTP <-> ADP + GDP  (cytosol)
   Genes: SEED_fig_6666666_304714_peg_1648 or SEED_fig_6666666_304714_peg_2976

3. Ap4A synthetase (AP4AS), EC 2.7.7
   2 ATP + H+ -> P1,P4-Bis(5'-adenosyl) tetraphosphate + Diphosphate  (cytosol)
   Genes: SEED_fig_6666666_304714_peg_2083

4. Ap4A hydrolase (AP4AH), EC 3.6.1.41
   P1,P4-Bis(5'-adenosyl) tetraphosphate + H2O -> 2 ADP + 2 H+  (cytosol)

5. ATP amine hydrolysis (spontaneous) (ATPHs), EC 3.5.4.18
   ATP + H+ + H2O -> ITP + Ammonium  (cytosol)
   Genes: none (spontaneous)

6. Adentylate kinase (ITP) (ADK4)
   AMP + ITP <-> ADP + IDP  (cytosol)
   Genes: SEED_fig_6666666_304714_peg_1648

7. Nucleoside-triphosphatase (ITP) (NTP10), EC 3.6.1.5
   H2O + ITP -> H+ + IDP + Phosphate  (cytosol)
   Genes: SEED_fig_6666666_304714_peg_2741

8. Nucleoside triphosphate pyrophosphorylase (itp) (NTPP9), EC 3.6.1.8
   H2O + ITP -> H+ + IMP + Diphosphate  (cytosol)
   Genes: SEED_fig_6666666_304714_peg_3933 or SEED_fig_6666666_304714_peg_91

9. 5'-nucleotidase (IMP) (NTD11), EC 3.1.3.5
   H2O + IMP -> Inosine + Phosphate  (cytosol)
   Genes: SEED_fig_6666666_304714_peg_3719 or SEED_fig_6666666_304714_peg_40

10. Purine-nucleoside phosphorylase (Inosine) (PUNP5), EC 2.4.2.15
   Inosine + Phosphate <-> Hypoxanthine + Alpha-D-Ribose 1-phosphate  (cytosol)
   Genes: SEED_fig_6666666_304714_peg_3699

11. Hypoxanthine dehydrogenase (HXAND), EC 1.17.1.4
   H2O + Hypoxanthine + NAD+ -> H+ + NADH + Xanthine  (cytosol)
   Genes: SEED_fig_6666666_304714_peg_4033 or SEED_fig_6666666_304714_peg_899 or SEED_fig_6666666_304714_peg_900 or SEED_fig_6666666_304714_peg_902 or (SEED_fig_6666666_304714_peg_901 and SEED_fig_6666666_304714_peg_902)

12. Purine-nucleoside phosphorylase (Xanthosine) (PUNP7), EC 2.4.2.1
   Phosphate + Xanthosine <-> Alpha-D-Ribose 1-phosphate + Xanthine  (cytosol)
   Genes: SEED_fig_6666666_304714_peg_3699

13. Purine-nucleoside phosphorylase (Adenosine) (PUNP1), EC 2.4.2.1
   Adenosine + Phosphate <-> Adenine + Alpha-D-Ribose 1-phosphate  (cytosol)
   Genes: SEED_fig_6666666_304714_peg_3699

14. Adenine phosphoribosyltransferase (ADPT), EC 2.4.2.8
   Adenine + 5-Phospho-alpha-D-ribose 1-diphosphate -> AMP + Diphosphate  (cytosol)
   Genes: SEED_fig_6666666_304714_peg_1050

15. Purine-nucleoside phosphorylase (Deoxyadenosine) (PUNP2), EC 2.4.2.1
   Deoxyadenosine + Phosphate <-> 2-Deoxy-D-ribose 1-phosphate + Adenine  (cytosol)
   Genes: SEED_fig_6666666_304714_peg_3699

16. Deoxyuridine phosphorylase (DURIPP), EC 2.4.2.4
   Deoxyuridine + Phosphate <-> 2-Deoxy-D-ribose 1-phosphate + Uracil  (cytosol)
   Genes: SEED_fig_6666666_304714_peg_3699

17. Purine-nucleoside phosphorylase (Deoxyguanosine) (PUNP4), EC 2.4.2.4
   Deoxyguanosine + Phosphate <-> 2-Deoxy-D-ribose 1-phosphate + Guanine  (cytosol)
   Genes: SEED_fig_6666666_304714_peg_3699

18. Purine-nucleoside phosphorylase (Deoxyinosine) (PUNP6), EC 2.4.2.4
   Deoxyinosine + Phosphate <-> 2-Deoxy-D-ribose 1-phosphate + Hypoxanthine  (cytosol)
   Genes: SEED_fig_6666666_304714_peg_3699

19. Guanine deaminase (GUAD), EC 3.5.4.3
   Guanine + H+ + H2O -> Ammonium + Xanthine  (cytosol)
   Genes: SEED_fig_6666666_304714_peg_4351

20. Xanthine dehydrogenase (XAND), EC 1.17.1.4
   H2O + NAD+ + Xanthine -> H+ + NADH + Urate  (cytosol)
   Genes: SEED_fig_6666666_304714_peg_4033 or SEED_fig_6666666_304714_peg_899 or SEED_fig_6666666_304714_peg_900 or SEED_fig_6666666_304714_peg_902 or (SEED_fig_6666666_304714_peg_901 and SEED_fig_6666666_304714_peg_902)

21. Guanine phosphoribosyltransferase (GUAPRT), EC 2.4.2.8
   Guanine + 5-Phospho-alpha-D-ribose 1-diphosphate -> GMP + Diphosphate  (cytosol)
   Genes: SEED_fig_6666666_304714_peg_1050

22. Guanylate kinase (GMP:ATP) (GK1), EC 2.7.4.8
   ATP + GMP <-> ADP + GDP  (cytosol)
   Genes: SEED_fig_6666666_304714_peg_2976

23. 5'-nucleotidase (GMP) (NTD9), EC 3.1.3.5
   GMP + H2O -> Guanosine + Phosphate  (cytosol)
   Genes: SEED_fig_6666666_304714_peg_3719 or SEED_fig_6666666_304714_peg_40 or SEED_fig_6666666_304714_peg_41

24. Purine-nucleoside phosphorylase (Guanosine) (PUNP3), EC 2.4.2.15
   Guanosine + Phosphate <-> Guanine + Alpha-D-Ribose 1-phosphate  (cytosol)
   Genes: SEED_fig_6666666_304714_peg_3699

25. Pyrimidine-nucleoside phosphorylase (uracil) (PYNP2r), EC 2.4.2.3
   Phosphate + Uridine <-> Alpha-D-Ribose 1-phosphate + Uracil  (cytosol)
   Genes: SEED_fig_6666666_304714_peg_684

26. Uracil phosphoribosyltransferase (UPPRT), EC 2.4.2.9
   5-Phospho-alpha-D-ribose 1-diphosphate + Uracil -> Diphosphate + UMP  (cytosol)
   Genes: SEED_fig_6666666_304714_peg_2524 or SEED_fig_6666666_304714_peg_4026 or SEED_fig_6666666_304714_peg_593

27. 5'-nucleotidase (UMP) (NTD2), EC 3.1.3.5
   H2O + UMP -> Phosphate + Uridine  (cytosol)
   Genes: SEED_fig_6666666_304714_peg_1635 or SEED_fig_6666666_304714_peg_3719 or SEED_fig_6666666_304714_peg_40 or SEED_fig_6666666_304714_peg_41

28. Uridine kinase  ATPUridine (URIK1), EC 2.7.1.48
   ATP + Uridine -> ADP + H+ + UMP  (cytosol)
   Genes: SEED_fig_6666666_304714_peg_4259

29. UMP kinase (UMPK), EC 2.7.4.4
   ATP + UMP <-> ADP + UDP  (cytosol)
   Genes: SEED_fig_6666666_304714_peg_3495 or SEED_fig_6666666_304714_peg_452 or SEED_fig_6666666_304714_peg_590

30. Uridine kinase (GTP:Uridine) (URIK2), EC 2.7.1.48
   GTP + Uridine -> GDP + H+ + UMP  (cytosol)
   Genes: SEED_fig_6666666_304714_peg_4259

31. Cytosine deaminase (CSND), EC 3.5.4.1
   Cytosine + H+ + H2O -> Ammonium + Uracil  (cytosol)
   Genes: SEED_fig_6666666_304714_peg_2964

32. Cytidylate kinase (CMP) (CYTK1), EC 2.7.4.25
   ATP + CMP <-> ADP + CDP  (cytosol)
   Genes: SEED_fig_6666666_304714_peg_3495 or SEED_fig_6666666_304714_peg_590

33. Nucleoside-diphosphate kinase (ATP:CDP) (NDPK3), EC 2.7.4.6
   ATP + CDP <-> ADP + CTP  (cytosol)
   Genes: SEED_fig_6666666_304714_peg_4242

34. Nucleoside-triphosphatase (CTP) (NTP5), EC 3.6.1.5
   CTP + H2O -> CDP + H+ + Phosphate  (cytosol)
   Genes: SEED_fig_6666666_304714_peg_2741

35. Pyruvate kinase(4) (PYK4), EC 2.7.1.40
   CDP + H+ + Phosphoenolpyruvate -> CTP + Pyruvate  (cytosol)
   Genes: SEED_fig_6666666_304714_peg_3291

36. Nucleoside triphosphate pyrophosphorylase (ctp) (NTPP4), EC 3.6.1.8
   CTP + H2O -> CMP + H+ + Diphosphate  (cytosol)
   Genes: SEED_fig_6666666_304714_peg_3933

37. Ribonucleoside triphosphate reductase  CTP (RNTR3), EC 1.17.4.2
   CTP + Reduced thioredoxin -> DCTP + H2O + Oxidized thioredoxin  (cytosol)
   Genes: SEED_fig_6666666_304714_peg_3886 or SEED_fig_6666666_304714_peg_4558

38. Nucleoside-diphosphate kinase (ATP:dCDP) (NDPK7), EC 2.7.4.6
   ATP + DCDP <-> ADP + DCTP  (cytosol)
   Genes: SEED_fig_6666666_304714_peg_4242

39. Nucleoside triphosphate pyrophosphorylase (dctp) (NTPP3), EC 3.6.1.65
   DCTP + H2O -> DCMP + H+ + Diphosphate  (cytosol)
   Genes: SEED_fig_6666666_304714_peg_3933

40. Cytidylate kinase (dCMP) (CYTK2), EC 2.7.4.25
   ATP + DCMP <-> ADP + DCDP  (cytosol)
   Genes: SEED_fig_6666666_304714_peg_590

41. 5'-nucleotidase (dCMP) (NTD3), EC 3.1.3.89
   DCMP + H2O -> Deoxycytidine + Phosphate  (cytosol)
   Genes: SEED_fig_6666666_304714_peg_3719 or SEED_fig_6666666_304714_peg_41

42. Deoxycytidine deaminase (DCYTD), EC 3.5.4.5
   Deoxycytidine + H+ + H2O -> Deoxyuridine + Ammonium  (cytosol)
   Genes: SEED_fig_6666666_304714_peg_2801

43. Deoxyuridine kinase (ATP:Deoxyuridine) (DURIK1), EC 2.7.1.21
   ATP + Deoxyuridine -> ADP + DUMP + H+  (cytosol)
   Genes: SEED_fig_6666666_304714_peg_3378

44. 5'-nucleotidase (dUMP) (NTD1), EC 3.1.3.89
   DUMP + H2O -> Deoxyuridine + Phosphate  (cytosol)
   Genes: SEED_fig_6666666_304714_peg_1635 or SEED_fig_6666666_304714_peg_3719 or SEED_fig_6666666_304714_peg_41

45. Thymidylate synthase (TMDS), EC 2.1.1.45
   DUMP + 5,10-Methylenetetrahydrofolate -> 7,8-Dihydrofolate + DTMP  (cytosol)
   Genes: SEED_fig_6666666_304714_peg_2782

46. DTMP kinase (DTMPK), EC 2.7.4.9
   ATP + DTMP <-> ADP + DTDP  (cytosol)

47. Nucleoside-diphosphate kinase (ATP:dTDP) (NDPK4), EC 2.7.4.6
   ATP + DTDP <-> ADP + DTTP  (cytosol)
   Genes: SEED_fig_6666666_304714_peg_4242

48. Nucleoside triphosphate pyrophosphorylase (dttp) (NTPP7), EC 3.6.1.19
   DTTP + H2O -> DTMP + H+ + Diphosphate  (cytosol)
   Genes: SEED_fig_6666666_304714_peg_3933

49. 5'-nucleotidase (dTMP) (NTD5), EC 3.1.3.89
   DTMP + H2O -> Phosphate + Thymidine  (cytosol)
   Genes: SEED_fig_6666666_304714_peg_1635 or SEED_fig_6666666_304714_peg_3719 or SEED_fig_6666666_304714_peg_41

50. Thymidine kinase (ATP:thymidine) (TMDK1), EC 2.7.1.21
   ATP + Thymidine -> ADP + DTMP + H+  (cytosol)
   Genes: SEED_fig_6666666_304714_peg_3378

51. Uridylate kinase (dUMP) (URIDK2r), EC 2.7.4.9
   ATP + DUMP <-> ADP + DUDP  (cytosol)
   Genes: SEED_fig_6666666_304714_peg_452 or SEED_fig_6666666_304714_peg_590

52. Nucleoside-diphosphate kinase (ATP:dUDP) (NDPK6), EC 2.7.4.6
   ATP + DUDP <-> ADP + DUTP  (cytosol)
   Genes: SEED_fig_6666666_304714_peg_4242

53. DUTP diphosphatase (DUTPDP), EC 3.6.1.23
   DUTP + H2O -> DUMP + H+ + Diphosphate  (cytosol)
   Genes: SEED_fig_6666666_304714_peg_3116

54. Ribonucleoside-triphosphate reductase (CTP) (flavodoxin) (RNTR3c)
   CTP + Flavodoxin (reduced) - obsolete -> DCTP + H2O + Flavodoxin (oxidized) - obsolete  (cytosol)

55. Ribonucleoside-diphosphate reductase (CDP) (RNDR3), EC 1.17.4.1
   CDP + Reduced thioredoxin -> DCDP + H2O + Oxidized thioredoxin  (cytosol)
   Genes: SEED_fig_6666666_304714_peg_1842 or SEED_fig_6666666_304714_peg_2399 or (SEED_fig_6666666_304714_peg_2399 and SEED_fig_6666666_304714_peg_2400) or (SEED_fig_6666666_304714_peg_2993 and SEED_fig_6666666_304714_peg_2994) or (SEED_fig_6666666_304714_peg_2993 and SEED_fig_6666666_304714_peg_2994 and SEED_fig_6666666_304714_peg_3886) or (SEED_fig_6666666_304714_peg_2993 and SEED_fig_6666666_304714_peg_2994 and SEED_fig_6666666_304714_peg_4558)

56. Diguanylate cyclase (DGUNC)
   2 GTP -> 2 Diphosphate + Cyclic diguanosine monophosphate  (cytosol)
   Genes: SEED_fig_6666666_304714_peg_2598 or SEED_fig_6666666_304714_peg_3088 or SEED_fig_6666666_304714_peg_3554 or SEED_fig_6666666_304714_peg_3605 or SEED_fig_6666666_304714_peg_4384 or SEED_fig_6666666_304714_peg_4549 or SEED_fig_6666666_304714_peg_944

57. GTP amine hydrolysis (spontaneous) (GTPHs)
   GTP + H+ + H2O -> Ammonium + XTP  (cytosol)
   Genes: none (spontaneous)

58. Nucleoside triphosphate pyrophosphorylase (xtp) (NTPP11), EC 3.6.1.66
   H2O + XTP -> H+ + Diphosphate + Xanthosine 5'-phosphate  (cytosol)
   Genes: SEED_fig_6666666_304714_peg_91

59. 5'-nucleotidase (XMP) (NTD10), EC 3.1.3.5
   H2O + Xanthosine 5'-phosphate -> Phosphate + Xanthosine  (cytosol)
   Genes: SEED_fig_6666666_304714_peg_3719 or SEED_fig_6666666_304714_peg_40 or SEED_fig_6666666_304714_peg_41

60. Linear diguanylate phosphodiesterase (LDGUNPD)
   H2O + 5-Phosphoguanylyl(3->5)guanosine -> 2 GMP + H+  (cytosol)

61. Nucleoside-diphosphate kinase (ATP:GDP) (NDPK1), EC 2.7.4.6
   ATP + GDP <-> ADP + GTP  (cytosol)
   Genes: SEED_fig_6666666_304714_peg_4242

62. Nucleoside-diphosphate kinase (ATP:UDP) (NDPK2), EC 2.7.4.6
   ATP + UDP <-> ADP + UTP  (cytosol)
   Genes: SEED_fig_6666666_304714_peg_4242

63. Nucleoside triphosphate pyrophosphorylase (utp) (NTPP8), EC 3.6.1.8
   H2O + UTP -> H+ + Diphosphate + UMP  (cytosol)
   Genes: SEED_fig_6666666_304714_peg_3933

64. Ribonucleoside triphosphate reductase  UTP (RNTR4), EC 1.17.4.2
   Reduced thioredoxin + UTP -> DUTP + H2O + Oxidized thioredoxin  (cytosol)
   Genes: SEED_fig_6666666_304714_peg_3886 or SEED_fig_6666666_304714_peg_4558

65. Nicotinate-nucleotide adenylyltransferase (NNATr), EC 2.7.7.18
   ATP + H+ + Nicotinate D-ribonucleotide <-> Deamino-NAD+ + Diphosphate  (cytosol)
   Genes: SEED_fig_6666666_304714_peg_2975

66. 5'-nucleotidase (CMP) (NTD4), EC 3.1.3.91
   CMP + H2O -> Cytidine + Phosphate  (cytosol)
   Genes: SEED_fig_6666666_304714_peg_3719 or SEED_fig_6666666_304714_peg_40 or SEED_fig_6666666_304714_peg_41

67. Cytidine deaminase (CYTD), EC 3.5.4.5
   Cytidine + H+ + H2O -> Ammonium + Uridine  (cytosol)
   Genes: SEED_fig_6666666_304714_peg_2801

68. ATP:cytidine 5'-phosphotransferase (CYTDK1), EC 2.7.1.48
   ATP + Cytidine -> ADP + CMP + H+  (cytosol)
   Genes: SEED_fig_6666666_304714_peg_4259

69. Cytidine kinase (GTP) (CYTDK2), EC 2.7.1.48
   Cytidine + GTP -> CMP + GDP + H+  (cytosol)
   Genes: SEED_fig_6666666_304714_peg_4259

70. 5'-nucleotidase (AMP) (NTD7), EC 3.1.3.5
   AMP + H2O -> Adenosine + Phosphate  (cytosol)
   Genes: SEED_fig_6666666_304714_peg_3719 or SEED_fig_6666666_304714_peg_40 or SEED_fig_6666666_304714_peg_41

71. Adenosine deaminase (ADA), EC 3.5.4.4
   Adenosine + H+ + H2O -> Inosine + Ammonium  (cytosol)
   Genes: SEED_fig_6666666_304714_peg_2690

72. Adenosine kinase (ADNK1), EC 2.7.1.74
   Adenosine + ATP -> ADP + AMP + H+  (cytosol)
   Genes: SEED_fig_6666666_304714_peg_1648 or SEED_fig_6666666_304714_peg_2771 or SEED_fig_6666666_304714_peg_3299

73. Nucleoside-triphosphatase (GTP) (NTP3), EC 3.6.5.6
   GTP + H2O -> GDP + H+ + Phosphate  (cytosol)
   Genes: SEED_fig_6666666_304714_peg_2741

74. Nucleoside triphosphate pyrophosphorylase (gtp) (NTPP2), EC 3.6.1.8
   GTP + H2O -> GMP + H+ + Diphosphate  (cytosol)
   Genes: SEED_fig_6666666_304714_peg_3482 or SEED_fig_6666666_304714_peg_3933

75. Nucleoside triphosphate pyrophosphorylase (atp) (NTPP6), EC 3.6.1.8
   ATP + H2O -> AMP + H+ + Diphosphate  (cytosol)
   Genes: SEED_fig_6666666_304714_peg_3933

76. Pyruvate kinase(2) (PYK2), EC 2.7.1.40
   H+ + Phosphoenolpyruvate + UDP -> Pyruvate + UTP  (cytosol)
   Genes: SEED_fig_6666666_304714_peg_3291

77. Pyruvate kinase(3) (PYK3), EC 2.7.1.40
   GDP + H+ + Phosphoenolpyruvate -> GTP + Pyruvate  (cytosol)
   Genes: SEED_fig_6666666_304714_peg_3291

78. Ribonucleoside-diphosphate reductase (ADP) (RNDR1), EC 1.17.4.1
   ADP + Reduced thioredoxin -> DADP + H2O + Oxidized thioredoxin  (cytosol)
   Genes: SEED_fig_6666666_304714_peg_1842 or SEED_fig_6666666_304714_peg_2399 or (SEED_fig_6666666_304714_peg_2399 and SEED_fig_6666666_304714_peg_2400) or (SEED_fig_6666666_304714_peg_2993 and SEED_fig_6666666_304714_peg_2994) or (SEED_fig_6666666_304714_peg_2993 and SEED_fig_6666666_304714_peg_2994 and SEED_fig_6666666_304714_peg_3886) or (SEED_fig_6666666_304714_peg_2993 and SEED_fig_6666666_304714_peg_2994 and SEED_fig_6666666_304714_peg_4558)

79. Deoxyadenylate kinase (DADK), EC 2.7.4.3
   ATP + DAMP <-> ADP + DADP  (cytosol)
   Genes: SEED_fig_6666666_304714_peg_1648 or SEED_fig_6666666_304714_peg_3958

80. Nucleoside-diphosphate kinase (ATP:dADP) (NDPK8), EC 2.7.4.6
   ATP + DADP <-> ADP + DATP  (cytosol)
   Genes: SEED_fig_6666666_304714_peg_4242

81. DATP amine hydrolysis (spontaneous) (DATPHs)
   DATP + H+ + H2O -> DITP + Ammonium  (cytosol)
   Genes: none (spontaneous)

82. Nucleoside triphosphate pyrophosphorylase (ditp) (NTPP10), EC 3.6.1.66
   DITP + H2O -> DIMP + H+ + Diphosphate  (cytosol)
   Genes: SEED_fig_6666666_304714_peg_3933 or SEED_fig_6666666_304714_peg_91

83. 5'-nucleotidase (dIMP) (NTD12)
   DIMP + H2O -> Deoxyinosine + Phosphate  (cytosol)

84. Nucleoside triphosphate pyrophosphorylase (datp) (NTPP5), EC 3.6.1.19
   DATP + H2O -> DAMP + H+ + Diphosphate  (cytosol)
   Genes: SEED_fig_6666666_304714_peg_3933

85. 5'-nucleotidase (dAMP) (NTD6), EC 3.1.3.89
   DAMP + H2O -> Deoxyadenosine + Phosphate  (cytosol)
   Genes: SEED_fig_6666666_304714_peg_3719 or SEED_fig_6666666_304714_peg_41

86. Deoxyadenosine deaminase (DADA), EC 3.5.4.4
   Deoxyadenosine + H+ + H2O -> Deoxyinosine + Ammonium  (cytosol)
   Genes: SEED_fig_6666666_304714_peg_2690

87. Ribonucleoside-diphosphate reductase (GDP) (RNDR2), EC 1.17.4.1
   GDP + Reduced thioredoxin -> DGDP + H2O + Oxidized thioredoxin  (cytosol)
   Genes: SEED_fig_6666666_304714_peg_1842 or SEED_fig_6666666_304714_peg_2399 or (SEED_fig_6666666_304714_peg_2399 and SEED_fig_6666666_304714_peg_2400) or (SEED_fig_6666666_304714_peg_2993 and SEED_fig_6666666_304714_peg_2994) or (SEED_fig_6666666_304714_peg_2993 and SEED_fig_6666666_304714_peg_2994 and SEED_fig_6666666_304714_peg_3886) or (SEED_fig_6666666_304714_peg_2993 and SEED_fig_6666666_304714_peg_2994 and SEED_fig_6666666_304714_peg_4558)

88. Deoxyguanylate kinase (dGMP:ATP) (DGK1), EC 2.7.4.8
   ATP + DGMP <-> ADP + DGDP  (cytosol)
   Genes: SEED_fig_6666666_304714_peg_2976

89. Nucleoside-diphosphate kinase (ATP:dGDP) (NDPK5), EC 2.7.4.6
   ATP + DGDP <-> ADP + DGTP  (cytosol)
   Genes: SEED_fig_6666666_304714_peg_4242

90. Nucleoside triphosphate pyrophosphorylase (dgtp) (NTPP1), EC 3.6.1.19
   DGTP + H2O -> DGMP + H+ + Diphosphate  (cytosol)
   Genes: SEED_fig_6666666_304714_peg_3482 or SEED_fig_6666666_304714_peg_3933

91. 5'-nucleotidase (dGMP) (NTD8), EC 3.1.3.89
   DGMP + H2O -> Deoxyguanosine + Phosphate  (cytosol)
   Genes: SEED_fig_6666666_304714_peg_3719 or SEED_fig_6666666_304714_peg_41

92. Nucleoside triphosphate tripolyhydrolase (NTPTP1), EC 3.1.5.1
   DGTP + H2O -> Deoxyguanosine + Inorganic triphosphate  (cytosol)
   Genes: SEED_fig_6666666_304714_peg_2967

93. Ribonucleoside-diphosphate reductase (UDP) (RNDR4), EC 1.17.4.1
   Reduced thioredoxin + UDP -> DUDP + H2O + Oxidized thioredoxin  (cytosol)
   Genes: SEED_fig_6666666_304714_peg_1842 or SEED_fig_6666666_304714_peg_2399 or (SEED_fig_6666666_304714_peg_2399 and SEED_fig_6666666_304714_peg_2400) or (SEED_fig_6666666_304714_peg_2993 and SEED_fig_6666666_304714_peg_2994) or (SEED_fig_6666666_304714_peg_2993 and SEED_fig_6666666_304714_peg_2994 and SEED_fig_6666666_304714_peg_3886) or (SEED_fig_6666666_304714_peg_2993 and SEED_fig_6666666_304714_peg_2994 and SEED_fig_6666666_304714_peg_4558)

94. Ribonucleoside triphosphate reductase  ATP (RNTR1), EC 1.17.4.2
   ATP + Reduced thioredoxin -> DATP + H2O + Oxidized thioredoxin  (cytosol)
   Genes: SEED_fig_6666666_304714_peg_3886 or SEED_fig_6666666_304714_peg_4558

95. Ribonucleoside triphosphate reductase  GTP (RNTR2), EC 1.17.4.2
   GTP + Reduced thioredoxin -> DGTP + H2O + Oxidized thioredoxin  (cytosol)
   Genes: SEED_fig_6666666_304714_peg_3886 or SEED_fig_6666666_304714_peg_4558

Genes: SEED_fig_6666666_304714_peg_2690, SEED_fig_6666666_304714_peg_1648, SEED_fig_6666666_304714_peg_2976, SEED_fig_6666666_304714_peg_2771, SEED_fig_6666666_304714_peg_3299, SEED_fig_6666666_304714_peg_1050, SEED_fig_6666666_304714_peg_2083, SEED_fig_6666666_304714_peg_2964, SEED_fig_6666666_304714_peg_2801, SEED_fig_6666666_304714_peg_4259, SEED_fig_6666666_304714_peg_3495, SEED_fig_6666666_304714_peg_590, SEED_fig_6666666_304714_peg_3958, SEED_fig_6666666_304714_peg_2598, SEED_fig_6666666_304714_peg_3088, SEED_fig_6666666_304714_peg_3554, SEED_fig_6666666_304714_peg_3605, SEED_fig_6666666_304714_peg_4384, SEED_fig_6666666_304714_peg_4549, SEED_fig_6666666_304714_peg_944, SEED_fig_6666666_304714_peg_3378, SEED_fig_6666666_304714_peg_3699, SEED_fig_6666666_304714_peg_3116, SEED_fig_6666666_304714_peg_4351, SEED_fig_6666666_304714_peg_4033, SEED_fig_6666666_304714_peg_899, SEED_fig_6666666_304714_peg_900, SEED_fig_6666666_304714_peg_902, SEED_fig_6666666_304714_peg_901, SEED_fig_6666666_304714_peg_4242, SEED_fig_6666666_304714_peg_2975, SEED_fig_6666666_304714_peg_1635, SEED_fig_6666666_304714_peg_3719, SEED_fig_6666666_304714_peg_41, SEED_fig_6666666_304714_peg_40, SEED_fig_6666666_304714_peg_2741, SEED_fig_6666666_304714_peg_3482, SEED_fig_6666666_304714_peg_3933, SEED_fig_6666666_304714_peg_91, SEED_fig_6666666_304714_peg_2967, SEED_fig_6666666_304714_peg_3291, SEED_fig_6666666_304714_peg_684, SEED_fig_6666666_304714_peg_1842, SEED_fig_6666666_304714_peg_2399, SEED_fig_6666666_304714_peg_2400, SEED_fig_6666666_304714_peg_2993, SEED_fig_6666666_304714_peg_2994, SEED_fig_6666666_304714_peg_3886, SEED_fig_6666666_304714_peg_4558, SEED_fig_6666666_304714_peg_2782, SEED_fig_6666666_304714_peg_452, SEED_fig_6666666_304714_peg_2524, SEED_fig_6666666_304714_peg_4026, SEED_fig_6666666_304714_peg_593